# Degradation of aromatic compounds - Pteropus vampyrus (large flying fox)
KEGG pathway pvp01220
Organism: Pteropus vampyrus (large flying fox) (Eukaryotes > Animals > Mammals > Chiroptera)
The steps and any description are KEGG's general ones. This genome's genes are matched to them by orthology.
Class: Pathway map

## Reactions
- epsilon-Caprolactone => 6-Hydroxyhexanoic acid. epsilon-Caprolactone + H2O <=> 6-Hydroxyhexanoic acid (R03751, EC 3.1.1.17). Catalysed by gluconolactonase: RGN (105305448).
- 6-Hydroxyhexanoic acid => Adipate semialdehyde. 6-Hydroxyhexanoic acid + NADP+ <=> Adipate semialdehyde + NADPH + H+ (R05231, EC 1.1.1.2). Catalysed by alcohol dehydrogenase (NADP+): AKR1A1 (105297132).
- 1-Hydroxymethylnaphthalene => 1-Naphthaldehyde. 1-Hydroxymethylnaphthalene + NAD+ <=> 1-Naphthaldehyde + NADH + H+ (R06917, EC 1.1.1.1). Catalysed by S-(hydroxymethyl)glutathione dehydrogenase / alcohol dehydrogenase: ADH5 (105289535).
- (2-Naphthyl)methanol => 2-Naphthaldehyde. (2-Naphthyl)methanol + NAD+ <=> 2-Naphthaldehyde + NADH + H+ (R06927, EC 1.1.1.1). Catalysed by S-(hydroxymethyl)glutathione dehydrogenase / alcohol dehydrogenase: ADH5.
